Pseudomonas_aeruginosa_KBase_DEMETER (hzauzqy/Exogenous-Nutrients): Benzoate degradation
Organism: Pseudomonas aeruginosa
13 reactions and 21 genes.

reaction | equation | compartment | EC | gene rule | PMID
2-Oxo-2,5-dihydrofuran-5-acetate delta3-delat2-isomerase | Muconolactone ⇌ 5-Oxo-4,5-dihydrofuran-2-acetate | cytosol | - | Pseudomonas_paraeruginosa_ATCC_9027.fna_assembly.RAST.CDS.1551 | -
3-oxoadipate enol-lactone hydrolase | 5-Oxo-4,5-dihydrofuran-2-acetate + Water → 3-Oxoadipate + proton | cytosol | 3.1.1.24 | Pseudomonas_paraeruginosa_ATCC_9027.fna_assembly.RAST.CDS.582 | -
3-oxoadipate CoA-transferase | 3-Oxoadipate + Succinyl-CoA → 3-Oxoadipyl-CoA + Succinate | cytosol | 2.8.3.6 | Pseudomonas_paraeruginosa_ATCC_9027.fna_assembly.RAST.CDS.2768 or Pseudomonas_paraeruginosa_ATCC_9027.fna_assembly.RAST.CDS.2769 or Pseudomonas_paraeruginosa_ATCC_9027.fna_assembly.RAST.CDS.577 or Pseudomonas_paraeruginosa_ATCC_9027.fna_assembly.RAST.CDS.578 | -
3-oxoadipyl-CoA thiolase | Coenzyme A + 3-Oxoadipyl-CoA → Acetyl-CoA + Succinyl-CoA | cytosol | 2.3.1.16, 2.3.1.174 | Pseudomonas_paraeruginosa_ATCC_9027.fna_assembly.RAST.CDS.579 or Pseudomonas_paraeruginosa_ATCC_9027.fna_assembly.RAST.CDS.4519 | -
4-hydroxybenzoate,NADH:oxygen oxidoreductase (3-hydroxylating) | 4-hydroxybenzoate + proton + Nicotinamide adenine dinucleotide phosphate - reduced + O2 → Protocatechuate + Water + Nicotinamide adenine dinucleotide phosphate | cytosol | 1.14.13.2, 1.14.13.33 | Pseudomonas_paraeruginosa_ATCC_9027.fna_assembly.RAST.CDS.596 | -
protocatechuate 3,4-dioxygenase | Protocatechuate + O2 → 3-Carboxy-cis,cis-muconate + 2 proton | cytosol | - | Pseudomonas_paraeruginosa_ATCC_9027.fna_assembly.RAST.CDS.514 or Pseudomonas_paraeruginosa_ATCC_9027.fna_assembly.RAST.CDS.513 | -
2-Carboxy-2,5-dihydro-5-oxofuran-2-acetate lyase (decyclizing) | 2-Carboxy-2,5-dihydro-5-oxofuran-2-acetate ⇌ 3-Carboxy-cis,cis-muconate + proton | cytosol | - | Pseudomonas_paraeruginosa_ATCC_9027.fna_assembly.RAST.CDS.581 | -
benzoate 1,2-dioxygenase | benzoate + proton + Nicotinamide adenine dinucleotide - reduced + O2 → cis-1,2-dihydroxycyclohexa-3,5-diene-1-carboxylate + Nicotinamide adenine dinucleotide | cytosol | 1.14.12.10 | Pseudomonas_paraeruginosa_ATCC_9027.fna_assembly.RAST.CDS.1561 or Pseudomonas_paraeruginosa_ATCC_9027.fna_assembly.RAST.CDS.1556 or Pseudomonas_paraeruginosa_ATCC_9027.fna_assembly.RAST.CDS.1562 or Pseudomonas_paraeruginosa_ATCC_9027.fna_assembly.RAST.CDS.1560 | -
1,2-dihydrodihydroxybenzoate dehydrogenase | cis-1,2-dihydroxycyclohexa-3,5-diene-1-carboxylate + Nicotinamide adenine dinucleotide → Catechol + Carbon dioxide + proton + Nicotinamide adenine dinucleotide - reduced | cytosol | 1.3.1.25 | Pseudomonas_paraeruginosa_ATCC_9027.fna_assembly.RAST.CDS.1559 | -
catechol 1,2-dioxygenase | Catechol + O2 → cis,cis-Muconate + proton | cytosol | 1.13.11.1 | Pseudomonas_paraeruginosa_ATCC_9027.fna_assembly.RAST.CDS.1550 | -
muconate cycloisomerase | cis,cis-Muconate + proton ⇌ mucolactone | cytosol | 5.5.1.1 | Pseudomonas_paraeruginosa_ATCC_9027.fna_assembly.RAST.CDS.1552 | -
Benzoate 1,2-dioxygenase, NADP | benzoate + proton + Nicotinamide adenine dinucleotide phosphate - reduced + O2 → cis-1,2-dihydroxycyclohexa-3,5-diene-1-carboxylate + Nicotinamide adenine dinucleotide phosphate | cytosol | - | Pseudomonas_paraeruginosa_ATCC_9027.fna_assembly.RAST.CDS.1561 or Pseudomonas_paraeruginosa_ATCC_9027.fna_assembly.RAST.CDS.1556 or Pseudomonas_paraeruginosa_ATCC_9027.fna_assembly.RAST.CDS.1562 | -
4-carboxymuconolactone decarboxylase | 2-Carboxy-2,5-dihydro-5-oxofuran-2-acetate + proton → 5-Oxo-4,5-dihydrofuran-2-acetate + Carbon dioxide | cytosol | 4.1.1.44 | Pseudomonas_paraeruginosa_ATCC_9027.fna_assembly.RAST.CDS.5902 or Pseudomonas_paraeruginosa_ATCC_9027.fna_assembly.RAST.CDS.583 | -